One subsystem of MIT1002_PriorityList_SEED_model (C-CoMP-STC/GEM-mit1002), a genome-scale metabolic model of Alteromonas macleodii: 13 reactions and 9 genes.
The model file names no subsystems; reactions are grouped by the subsystem or pathway that their identifiers have in BiGG, VMH, KEGG or MetaCyc, so a group may be only a fragment of its pathway.

reaction | equation | compartment | EC | gene rule | PMID
2 3 Dihydroxy 3 methylpentanoate NADP plus oxidoreductase isomerizing | NADP + 2,3-Dihydroxy-3-methylvalerate <=> NADPH + H+ + (R)-3-Hydroxy-3-methyl-2-oxopentanoate | cytosol_0 | 1.1.1.86 | MIT1002_04045 | -
(S)-2-Aceto-2-hydroxybutanoate:NADP+ oxidoreductase (isomerizing) | 2-Aceto-2-hydroxybutanoate <=> (R)-3-Hydroxy-3-methyl-2-oxopentanoate | cytosol_0 | 1.1.1.86, 5.4.99.3 | MIT1002_04045 | -
L-Valine:pyruvate aminotransferase | Pyruvate + L-Valine <=> L-Alanine + 3-Methyl-2-oxobutanoate | cytosol_0 | 2.6.1.66 | MIT1002_02344 | -
acetyl CoA 3 methyl 2 oxobutanoate C acetyltransferase thioester hydrolysing carboxymethyl forming | H2O + Acetyl-CoA + 3-Methyl-2-oxobutanoate => CoA + H+ + 2-Isopropylmalate | cytosol_0 | 2.3.3.13, 4.1.3.12 | MIT1002_00949 | -
2-Isopropylmalate hydro-lyase | 2-Isopropylmalate <=> H2O + 2-Isopropylmaleate | cytosol_0 | 4.2.1.33 | MIT1002_00946 or MIT1002_00947 | -
3-Isopropylmalate hydro-lyase | 3-Isopropylmalate <=> H2O + 2-Isopropylmaleate | cytosol_0 | 4.2.1.33 | MIT1002_00946 or MIT1002_00947 | -
3-Isopropylmalate:NAD+ oxidoreductase | NAD + 3-Isopropylmalate <=> NADH + H+ + 2-isopropyl-3-oxosuccinate | cytosol_0 | 1.1.1.85 | MIT1002_00948 | -
2-Oxo-4-methyl-3-carboxypentanoate decarboxylation | H+ + 2-isopropyl-3-oxosuccinate => CO2 + 4MOP | cytosol_0 | - | unknown gene | -
L-Isoleucine:NAD+ oxidoreductase(deaminating) | H2O + NAD + L-Isoleucine <=> NADH + NH3 + H+ + 3MOP | cytosol_0 | 1.4.1.9 | MIT1002_01151 | -
2 3 Dihydroxy 3 methylpentanoate hydro lyase | 2,3-Dihydroxy-3-methylvalerate => H2O + 3MOP | cytosol_0 | 4.2.1.9 | MIT1002_04041 | -
2R 3S 3 methylmalate NAD plus oxidoreductase | NADH + CO2 + 2-Oxobutyrate <=> NAD + D-erythro-3-Methylmalate | cytosol_0 | 1.1.1.85 | MIT1002_00948 | -
2 3 Dihydroxy 3 methylbutanoate NADP plus oxidoreductase isomerizing | NADP + 2,3-Dihydroxy-isovalerate <=> NADPH + H+ + 2-Oxo-3-hydroxyisovalerate | cytosol_0 | 1.1.1.86 | MIT1002_04045 | -
pyruvate 2 oxobutanoate acetaldehydetransferase decarboxylating | Pyruvate + H+ + 2-Oxobutyrate => CO2 + 2-Aceto-2-hydroxybutanoate | cytosol_0 | 2.2.1.6 | MIT1002_03780 | -

Genes: MIT1002_00949, MIT1002_04045, MIT1002_02344, MIT1002_00946, MIT1002_00947, MIT1002_00948, MIT1002_01151, MIT1002_04041, MIT1002_03780

Subsystem: Valine, leucine and isoleucine biosynthesis